Metabolic pathways - Enterobacter intestinihominis (part 5 of 5)
KEGG pathway eit01100
Organism: Enterobacter intestinihominis (Prokaryotes > Bacteria > Enterobacteria > Enterobacter)
Derived from the reference map by orthology, which does not show that the pathway is active here.
Only part of this genome's gene assignments is listed here.

Further reactions:
- 3-Hydroxyanthranilate <=> Cinnavalininate. 2 3-Hydroxyanthranilate + 4 Oxygen <=> Cinnavalininate + 2 Superoxide + 2 Hydrogen peroxide + 2 H+ (R02670, EC 1.11.1.21, 1.11.1.6). Catalysed by catalase: katE (ACN6BD_08735); catalase-peroxidase: katG.
- Nicotinate D-ribonucleotide <=> Nicotinate. Nicotinate D-ribonucleotide + Diphosphate + ADP + Orthophosphate <=> Nicotinate + 5-Phospho-alpha-D-ribose 1-diphosphate + ATP + H2O + H+ (R01724, EC 6.3.4.21). Catalysed by nicotinate phosphoribosyltransferase: pncB (ACN6BD_07565).
- Nicotinate <=> Nicotinamide. Nicotinamide + H2O <=> Nicotinate + Ammonia (R01268, EC 3.5.1.19). Catalysed by nicotinamidase/pyrazinamidase: pncA (ACN6BD_08570).
- Nicotinate D-ribonucleotide <=> Deamino-NAD+. Deamino-NAD+ + H2O <=> AMP + Nicotinate D-ribonucleotide (R03004, EC 3.6.1.22, 3.6.1.9). Catalysed by NAD+ diphosphatase: nudC (ACN6BD_01280); nucleoside triphosphate diphosphatase: mazG.
- Nicotinate D-ribonucleotide <=> Nicotinate D-ribonucleoside. Nicotinate D-ribonucleotide + H2O <=> Nicotinate D-ribonucleoside + Orthophosphate (R03346, EC 3.1.3.5). Catalysed by 5'-nucleotidase: nagD; 5'/3'-nucleotidase: surE.
- Nicotinate D-ribonucleoside <=> Nicotinate. Nicotinate D-ribonucleoside + Orthophosphate <=> Nicotinate + alpha-D-Ribose 1-phosphate + H+ (R02295, EC 2.4.2.1). Catalysed by purine-nucleoside phosphorylase: deoD.
- NAD+ <=> NADP+. ATP + NAD+ <=> ADP + NADP+ (R00104, EC 2.7.1.23). Catalysed by NAD+ kinase: nadK (ACN6BD_16700).
- NAD+ <=> Nicotinamide. NAD+ + Histone N6-acetyl-L-lysine + H2O <=> Nicotinamide + Histone-L-lysine + O-Acetyl-ADP-ribose + H+ (R10633, EC 2.3.1.286). Catalysed by NAD-dependent protein deacetylase/lipoamidase: cobB (ACN6BD_08355).
- NAD+ <=> Nicotinamide. NAD+ + Protein N6-acetyl-L-lysine + H2O <=> Nicotinamide + Protein lysine + O-Acetyl-ADP-ribose + H+ (R10634, EC 2.3.1.286). Catalysed by NAD-dependent protein deacetylase/lipoamidase: cobB.
- NAD+ <=> NADP+. NADPH + NAD+ + H+ <=> NADP+ + NADH + H+ (R13176, EC 7.1.1.1). Catalysed by proton-translocating NAD(P)+ transhydrogenase subunit beta: pntB (ACN6BD_09470).
- dGDP <=> dGTP. dGTP + Pyruvate <=> dGDP + Phosphoenolpyruvate (R01858, EC 2.7.1.40). Catalysed by pyruvate kinase: pykF, pyk.
- dCDP <=> dCMP. ATP + dCMP <=> ADP + dCDP (R01665, EC 2.7.4.25). Catalysed by CMP/dCMP kinase: cmk.
- L-Alanine <=> D-Alanine (R00401, EC 5.1.1.1). Catalysed by alanine racemase: alr (ACN6BD_01535).
- L-Citrulline <=> L-Arginine. L-Arginine + H2O <=> L-Citrulline + Ammonia (R00552, EC 3.5.3.6). Catalysed by arginine deiminase: arcA (ACN6BD_02500).
- Pyridoxal phosphate <=> Pyridoxamine phosphate. Pyridoxamine phosphate + H2O + Oxygen <=> Pyridoxal phosphate + Ammonia + Hydrogen peroxide (R00277, EC 1.4.3.5). Catalysed by pyridoxamine 5'-phosphate oxidase: pdxH.
- D-Gluconic acid <=> 6-Phospho-D-gluconate. ATP + D-Gluconic acid <=> ADP + 6-Phospho-D-gluconate (R01737, EC 2.7.1.12). Catalysed by gluconokinase: gntK (ACN6BD_20970).
- 2-Dehydro-3-deoxy-D-gluconate <=> (4S)-4,6-Dihydroxy-2,5-dioxohexanoate. 2-Dehydro-3-deoxy-D-gluconate + NAD+ <=> (4S)-4,6-Dihydroxy-2,5-dioxohexanoate + NADH + H+ (R01542, EC 1.1.1.127). Catalysed by 2-dehydro-3-deoxy-D-gluconate 5-dehydrogenase: kduD (ACN6BD_08755), kduD (ACN6BD_17860).
- Thymine <=> Thymidine. Thymidine + Orthophosphate <=> Thymine + 2-Deoxy-D-ribose 1-phosphate (R01570, EC 2.4.2.4). Catalysed by thymidine phosphorylase: deoA (ACN6BD_03170).
- Thymidine <=> dTMP. ATP + Thymidine <=> ADP + dTMP (R01567, EC 2.7.1.21). Catalysed by thymidine kinase: tdk (ACN6BD_12365).
- dTTP <=> dTMP. dTTP + H2O <=> dTMP + Diphosphate (R11323, EC 3.6.1.9). Catalysed by nucleoside triphosphate diphosphatase: mazG.
- Thymidine <=> dTMP. dTMP + H2O <=> Thymidine + Orthophosphate (R01569, EC 3.1.3.5, 3.1.3.89, 3.1.3.-). Catalysed by 5'-nucleotidase: nagD; 5'/3'-nucleotidase: surE; 5'-deoxynucleotidase: yfbR; pyrimidine 5'-nucleotidase: yjjG.
- 7,8-Diaminononanoate <=> 8-Amino-7-(carboxyamino)nonanoate. 7,8-Diaminononanoate + CO2 <=> 8-Amino-7-(carboxyamino)nonanoate (R12933, EC 6.3.3.3). Catalysed by dethiobiotin synthetase: bioD.
- 3-Hydroxypimeloyl-CoA <=> 3-Oxopimeloyl-CoA. 3-Hydroxypimeloyl-CoA + NAD+ <=> 3-Oxopimeloyl-CoA + NADH + H+ (R05305, EC 1.1.1.35). Catalysed by 3-hydroxyacyl-CoA dehydrogenase / enoyl-CoA hydratase / 3-hydroxybutyryl-CoA epimerase: fadJ; 3-hydroxyacyl-CoA dehydrogenase / enoyl-CoA hydratase / 3-hydroxybutyryl-CoA epimerase / enoyl-CoA isomerase: fadB.
- 3-Oxopimeloyl-CoA <=> Glutaryl-CoA. 3-Oxopimeloyl-CoA + CoA <=> Glutaryl-CoA + Acetyl-CoA (R05586, EC 2.3.1.16). Catalysed by acetyl-CoA acyltransferase: fadI, fadA.
- Biotin <=> Biotinyl-5'-AMP. ATP + Biotin <=> Diphosphate + Biotinyl-5'-AMP (R01074, EC 6.3.4.15). Catalysed by BirA family transcriptional regulator, biotin operon repressor / biotin---[acetyl-CoA-carboxylase] ligase: birA (ACN6BD_21575).
- Biotinyl-5'-AMP <=> Holo-[carboxylase]. Biotinyl-5'-AMP + Apo-[carboxylase] <=> AMP + Holo-[carboxylase] (R05145, EC 6.3.4.15). Catalysed by BirA family transcriptional regulator, biotin operon repressor / biotin---[acetyl-CoA-carboxylase] ligase: birA.
- Urea <=> HCO3-. Urea + 2 H2O <=> HCO3- + 2 Ammonia (R13420, EC 3.5.1.5). Catalysed by urease subunit alpha: ureC (ACN6BD_19275).
- Maltose <=> D-Glucose. Amylose + n D-Glucose <=> n Maltose (R05196, EC 2.4.1.25). Catalysed by 4-alpha-glucanotransferase: malQ.
- Tetrahydrobiopterin <=> 7,8-Dihydrobiopterin. Tetrahydrobiopterin + NADP+ <=> 7,8-Dihydrobiopterin + NADPH + H+ (R11765, EC 1.5.1.3). Catalysed by dihydrofolate reductase: folA.
- O-Acetyl-L-serine <=> S-Sulfo-L-cysteine. O-Acetyl-L-serine + Thiosulfate <=> S-Sulfo-L-cysteine + Acetate (R03132, EC 2.5.1.144). Catalysed by S-sulfo-L-cysteine synthase (O-acetyl-L-serine-dependent): cysM (ACN6BD_15880).
- Tyramine <=> 4-Hydroxyphenylacetaldehyde. Tyramine + H2O + Oxygen <=> 4-Hydroxyphenylacetaldehyde + Ammonia + Hydrogen peroxide (R02382, EC 1.4.3.21). Catalysed by primary-amine oxidase: tynA.
- 1,3-Diaminopropane <=> 3-Aminopropanal. 1,3-Diaminopropane + Oxygen + H2O <=> 3-Aminopropanal + Ammonia + Hydrogen peroxide (R03139, EC 1.4.3.21). Catalysed by primary-amine oxidase: tynA.
- 2-Hydroxyhepta-2,4-dienedioate <=> 2,4-Dihydroxyhept-2-enedioate. 2-Hydroxyhepta-2,4-dienedioate + H2O <=> 2,4-Dihydroxyhept-2-enedioate (R06897, EC 4.2.1.-). Catalysed by 2-oxo-hept-3-ene-1,7-dioate hydratase: hpaH (ACN6BD_02980).
- 2-Oxohept-3-enedioate <=> 2,4-Dihydroxyhept-2-enedioate. 2-Oxohept-3-enedioate + H2O <=> 2,4-Dihydroxyhept-2-enedioate (R04132, EC 4.2.1.-). Catalysed by 2-oxo-hept-3-ene-1,7-dioate hydratase: hpaH.
- L-Ribulose 5-phosphate <=> L-Ribulose. ATP + L-Ribulose <=> ADP + L-Ribulose 5-phosphate (R02439, EC 2.7.1.16). Catalysed by L-ribulokinase: araB.
- Ureidoacrylate <=> Aminoacrylate. Ureidoacrylate + H2O <=> Aminoacrylate + Carbamate (R09980, EC 3.5.1.110). Catalysed by ureidoacrylate peracid hydrolase: rutB.
- Dopamine <=> 3,4-Dihydroxyphenylacetaldehyde. Dopamine + H2O + Oxygen <=> 3,4-Dihydroxyphenylacetaldehyde + Ammonia + Hydrogen peroxide (R04300, EC 1.4.3.21). Catalysed by primary-amine oxidase: tynA.
- Propanoate <=> Propanoyl-CoA. ATP + Propanoate + CoA <=> AMP + Diphosphate + Propanoyl-CoA (R00925, EC 6.2.1.1). Catalysed by acetyl-CoA synthetase: acs.
- Propanoate <=> Propanoyl phosphate. ATP + Propanoate <=> ADP + Propanoyl phosphate (R01353, EC 2.7.2.1, 2.7.2.15). Catalysed by acetate kinase: ackA; propionate kinase: tdcD (ACN6BD_19535).
- D-Tagatose 6-phosphate <=> D-Tagatose 1,6-bisphosphate. D-Tagatose 6-phosphate + ATP <=> D-Tagatose 1,6-bisphosphate + ADP (R03236, EC 2.7.1.11). Catalysed by 6-phosphofructokinase 1: pfkA.
- D-Tagatose 1,6-bisphosphate <=> D-Glyceraldehyde 3-phosphate. D-Tagatose 1,6-bisphosphate <=> Glycerone phosphate + D-Glyceraldehyde 3-phosphate (R01069, EC 4.1.2.40). Catalysed by tagatose 1,6-diphosphate aldolase GatY/KbaY: kbaY (ACN6BD_19620).
- D-Tagatose 6-phosphate <=> D-Tagatose 1,6-bisphosphate. CTP + D-Tagatose 6-phosphate <=> CDP + D-Tagatose 1,6-bisphosphate (R03237, EC 2.7.1.11). Catalysed by 6-phosphofructokinase 1: pfkA.
- D-Tagatose 6-phosphate <=> D-Tagatose 1,6-bisphosphate. UTP + D-Tagatose 6-phosphate <=> UDP + D-Tagatose 1,6-bisphosphate (R03238, EC 2.7.1.11). Catalysed by 6-phosphofructokinase 1: pfkA.
- D-Tagatose 6-phosphate <=> D-Tagatose 1,6-bisphosphate. ITP + D-Tagatose 6-phosphate <=> IDP + D-Tagatose 1,6-bisphosphate (R03239, EC 2.7.1.11). Catalysed by 6-phosphofructokinase 1: pfkA.
- myo-Inositol 4-phosphate <=> myo-Inositol. myo-Inositol 4-phosphate + H2O <=> myo-Inositol + Orthophosphate (R01186, EC 3.1.3.25). Catalysed by myo-inositol-1(or 4)-monophosphatase: suhB.
- 4-Aminobutyraldehyde <=> 4-Aminobutanoate. 4-Aminobutyraldehyde + NAD+ + H2O <=> 4-Aminobutanoate + NADH + H+ (R02549, EC 1.2.1.19). Catalysed by aminobutyraldehyde dehydrogenase: patD.
- N-Methylputrescine <=> 1-Methylpyrrolinium. N-Methylputrescine + Oxygen + H+ <=> 1-Methylpyrrolinium + Hydrogen peroxide + Ammonia (R04027, EC 1.4.3.21). Catalysed by primary-amine oxidase: tynA.
- Putrescine <=> 4-Aminobutyraldehyde. Putrescine + 2-Oxoglutarate <=> 4-Aminobutyraldehyde + L-Glutamate (R01155, EC 2.6.1.82). Catalysed by putrescine aminotransferase: ygjG.
- 3,4-Dihydroxymandelaldehyde <=> 3,4-Dihydroxyphenylethyleneglycol. 3,4-Dihydroxyphenylethyleneglycol + NAD+ <=> 3,4-Dihydroxymandelaldehyde + NADH + H+ (R04880, EC 1.1.1.1). Catalysed by acetaldehyde dehydrogenase / alcohol dehydrogenase: adhE.
- L-Glutamate 5-semialdehyde <=> L-Glutamate. L-Glutamate 5-semialdehyde + NAD+ + H2O <=> L-Glutamate + NADH + H+ (R00245, EC 1.2.1.88). Catalysed by RHH-type transcriptional regulator, proline utilization regulon repressor / proline dehydrogenase / delta 1-pyrroline-5-carboxylate dehydrogenase: putA.
- 3'-Phosphoadenylyl sulfate <=> Adenylyl sulfate. 3'-Phosphoadenylyl sulfate + H2O <=> Adenylyl sulfate + Orthophosphate (R00508, EC 3.1.3.7). Catalysed by 3'(2'), 5'-bisphosphate nucleotidase: cysQ (ACN6BD_02245).
- D-Galactose <=> D-Tagatose (R13545, EC 5.3.1.4). Catalysed by L-arabinose isomerase: araA.
- sn-Glycerol 3-phosphate <=> Glycerone phosphate. sn-Glycerol 3-phosphate + NAD+ <=> Glycerone phosphate + NADH + H+ (R00842, EC 1.1.1.94). Catalysed by glycerol-3-phosphate dehydrogenase (NAD(P)+): gpsA (ACN6BD_00740).
- sn-Glycerol 3-phosphate <=> Glycerone phosphate. sn-Glycerol 3-phosphate + NADP+ <=> Glycerone phosphate + NADPH + H+ (R00844, EC 1.1.1.94). Catalysed by glycerol-3-phosphate dehydrogenase (NAD(P)+): gpsA.
- sn-Glycerol 3-phosphate <=> Glycerol. ATP + Glycerol <=> ADP + sn-Glycerol 3-phosphate (R00847, EC 2.7.1.30). Catalysed by glycerol kinase: glpK (ACN6BD_22060).
- sn-Glycerol 3-phosphate <=> Glycerone phosphate. sn-Glycerol 3-phosphate + FAD <=> Glycerone phosphate + FADH2 (R00848, EC 1.1.5.3). Catalysed by glycerol-3-phosphate dehydrogenase: glpA (ACN6BD_14950), glpD (ACN6BD_20925).
- N-Acetyl-D-glucosamine 6-phosphate <=> D-Glucosamine 6-phosphate. N-Acetyl-D-glucosamine 6-phosphate + H2O <=> D-Glucosamine 6-phosphate + Acetate (R02059, EC 3.5.1.25). Catalysed by N-acetylglucosamine-6-phosphate deacetylase: nagA (ACN6BD_06215).
- CDP-diacylglycerol <=> Phosphatidylglycerophosphate. CDP-diacylglycerol + sn-Glycerol 3-phosphate <=> CMP + Phosphatidylglycerophosphate (R01801, EC 2.7.8.5). Catalysed by CDP-diacylglycerol---glycerol-3-phosphate 3-phosphatidyltransferase: pgsA (ACN6BD_13570).
- Phosphatidylglycerophosphate <=> Phosphatidylglycerol. Phosphatidylglycerophosphate + H2O <=> Phosphatidylglycerol + Orthophosphate (R02029, EC 3.1.3.27). Catalysed by phosphatidylglycerophosphatase B: pgpB (ACN6BD_12085).
- Cardiolipin <=> Phosphatidylglycerol. 2 Phosphatidylglycerol <=> Cardiolipin + Glycerol (R07390, EC 2.7.8.-). Catalysed by cardiolipin synthase A/B: clsB (ACN6BD_06695), cls (ACN6BD_12315).
- D-Glucose 6-phosphate <=> D-Glucose. ATP + D-Glucose <=> ADP + D-Glucose 6-phosphate (R00299, EC 2.7.1.2). Catalysed by glucokinase: glk.
- Cys-Gly <=> Glycine + L-Cysteine. Cys-Gly + H2O <=> L-Cysteine + Glycine (R00899, EC 3.4.11.2, 3.4.11.23, 3.4.13.-). Catalysed by aminopeptidase N: pepN (ACN6BD_07570); dipeptidase D: pepD (ACN6BD_04350); PepB aminopeptidase: pepB (ACN6BD_16295).
- R-S-Cysteinylglycine <=> S-Substituted L-cysteine. R-S-Cysteinylglycine + H2O <=> S-Substituted L-cysteine + Glycine (R04951, EC 3.4.11.2, 3.4.11.23, 3.4.13.-). Catalysed by aminopeptidase N: pepN; dipeptidase D: pepD; PepB aminopeptidase: pepB.
- Glutathione disulfide <=> Glutathione. 2 Glutathione + NADP+ <=> Glutathione disulfide + NADPH + H+ (R00115, EC 1.8.1.7). Catalysed by glutathione reductase (NADPH): gorA (ACN6BD_21450).
- L-Fucose <=> L-Fuculose (R03163, EC 5.3.1.25, 5.3.1.3). Catalysed by L-fucose/D-arabinose isomerase: fucI (ACN6BD_04935).
- 4-Hydroxy-2-oxoglutarate <=> Glyoxylate. 4-Hydroxy-2-oxoglutarate <=> Pyruvate + Glyoxylate (R00470, EC 4.1.3.42). Catalysed by 2-dehydro-3-deoxyphosphogluconate aldolase / (4S)-4-hydroxy-2-oxoglutarate aldolase: kdgA.
- L-Asparagine <=> L-Aspartate. L-Asparagine + H2O <=> L-Aspartate + Ammonia (R00485, EC 3.5.1.1). Catalysed by L-asparaginase: ansA (ACN6BD_08575); L-asparaginase / beta-aspartyl-peptidase: iaaA (ACN6BD_06945).
- L-Asparagine <=> L-Aspartate. ATP + L-Aspartate + L-Glutamine + H2O <=> AMP + Diphosphate + L-Asparagine + L-Glutamate (R00578, EC 6.3.5.4). Catalysed by asparagine synthase (glutamine-hydrolysing): asnB (ACN6BD_06200).
- ITP <=> IMP. ITP + H2O <=> IMP + Diphosphate (R00720, EC 3.6.1.66, 3.6.1.8). Catalysed by nucleoside triphosphate diphosphatase: mazG.
- ITP <=> IDP. ATP + IDP <=> ADP + ITP (R00722, EC 2.7.4.6). Catalysed by nucleoside-diphosphate kinase: ndk.
- Ethanol <=> Acetaldehyde. Ethanol + NADP+ <=> Acetaldehyde + NADPH + H+ (R00746, EC 1.1.1.2). Catalysed by alcohol/geraniol dehydrogenase (NADP+): ahr (ACN6BD_20000).
- Ethanol <=> Acetaldehyde. Ethanol + NAD+ <=> Acetaldehyde + NADH + H+ (R00754, EC 1.1.1.1). Catalysed by acetaldehyde dehydrogenase / alcohol dehydrogenase: adhE.
- D-Ribose <=> D-Ribose 5-phosphate. ATP + D-Ribose <=> ADP + D-Ribose 5-phosphate (R01051, EC 2.7.1.15). Catalysed by ribokinase: rbsK (ACN6BD_22455).
- ADP-ribose <=> D-Ribose 5-phosphate. ADP-ribose + H2O <=> AMP + D-Ribose 5-phosphate (R01054, EC 3.6.1.-). Catalysed by ADP compounds hydrolase: nudE (ACN6BD_20805).
- Butanal <=> Butanoyl-CoA. Butanal + CoA + NAD+ <=> Butanoyl-CoA + NADH + H+ (R01172, EC 1.2.1.10). Catalysed by acetaldehyde dehydrogenase / alcohol dehydrogenase: adhE.
- 2-Oxosuccinamate <=> Oxaloacetate. 2-Oxosuccinamate + H2O <=> Oxaloacetate + Ammonia (R00348, EC 3.5.1.3). Catalysed by omega-amidase: ACN6BD_04285.
- Acyl-[acyl-carrier protein] <=> trans-2,3-Dehydroacyl-[acyl-carrier protein]. Acyl-[acyl-carrier protein] + NADP+ <=> trans-2,3-Dehydroacyl-[acyl-carrier protein] + NADPH + H+ (R01404, EC 1.3.1.10). Catalysed by enoyl-[acyl-carrier protein] reductase I: fabI.
- Cob(I)alamin <=> Cobamide coenzyme. ATP + Cob(I)alamin <=> Triphosphate + Cobamide coenzyme (R01492, EC 2.5.1.17). Catalysed by cob(I)alamin adenosyltransferase: cobO.
- Deoxycytidine <=> dCMP. dCMP + H2O <=> Deoxycytidine + Orthophosphate (R01664, EC 3.1.3.5, 3.1.3.89, 3.1.3.-). Catalysed by 5'-nucleotidase: nagD; 5'/3'-nucleotidase: surE; 5'-deoxynucleotidase: yfbR; pyrimidine 5'-nucleotidase: yjjG.
- Pyridoxal <=> Pyridoxamine. Pyridoxamine + H2O + Oxygen <=> Pyridoxal + Ammonia + Hydrogen peroxide (R01710, EC 1.4.3.5). Catalysed by pyridoxamine 5'-phosphate oxidase: pdxH.
- Pyridoxal <=> Pyridoxine. Pyridoxine + Oxygen <=> Pyridoxal + Hydrogen peroxide (R01711, EC 1.4.3.5). Catalysed by pyridoxamine 5'-phosphate oxidase: pdxH.
- Glutathionylspermidine <=> Spermidine + Glutathione. ATP + Glutathione + Spermidine <=> ADP + Orthophosphate + Glutathionylspermidine (R01917, EC 6.3.1.8). Catalysed by glutathionylspermidine amidase/synthetase: gss (ACN6BD_18705).
- Glutathionylspermidine <=> Spermidine + Glutathione. Glutathionylspermidine + H2O <=> Glutathione + Spermidine (R01918, EC 3.5.1.78). Catalysed by glutathionylspermidine amidase/synthetase: gss.
- O-Acetyl-L-homoserine <=> L-Homocysteine. O-Acetyl-L-homoserine + Thiosulfate + Thioredoxin + H+ <=> L-Homocysteine + Sulfite + Thioredoxin disulfide + Acetate (R02026). Catalysed by cystathionine gamma-synthase: metB.
- Mannitol <=> D-Mannitol 1-phosphate. D-Mannitol 1-phosphate + H2O <=> Mannitol + Orthophosphate (R02167, EC 3.1.3.22). Catalysed by mannitol-1-/sugar-/sorbitol-6-/2-deoxyglucose-6-phosphatase: hxpB (ACN6BD_08760).
- (S)-Lactaldehyde <=> (S)-Lactate. (S)-Lactaldehyde + NAD+ + H2O <=> (S)-Lactate + NADH + H+ (R01446, EC 1.2.1.22). Catalysed by lactaldehyde dehydrogenase / glycolaldehyde dehydrogenase: aldA.
- Nicotinamide-beta-riboside <=> Nicotinamide. Nicotinamide-beta-riboside + Orthophosphate <=> Nicotinamide + alpha-D-Ribose 1-phosphate (R02294, EC 2.4.2.1). Catalysed by purine-nucleoside phosphorylase: deoD.
- Nicotinamide-beta-riboside <=> Nicotinamide D-ribonucleotide. Nicotinamide D-ribonucleotide + H2O <=> Nicotinamide-beta-riboside + Orthophosphate (R02323, EC 3.1.3.5). Catalysed by 5'-nucleotidase: nagD; 5'/3'-nucleotidase: surE.
- Nicotinamide D-ribonucleotide <=> NAD+. NAD+ + H2O <=> AMP + Nicotinamide D-ribonucleotide (R00103, EC 3.6.1.22, 3.6.1.9). Catalysed by NAD+ diphosphatase: nudC; nucleoside triphosphate diphosphatase: mazG.
- Nicotinamide D-ribonucleotide <=> NAD+. ATP + Nicotinamide D-ribonucleotide <=> Diphosphate + NAD+ (R00137, EC 2.7.7.18). Catalysed by nicotinate-nucleotide adenylyltransferase: nadD.
- L-Rhamnulose <=> L-Rhamnulose 1-phosphate. ATP + L-Rhamnulose <=> ADP + L-Rhamnulose 1-phosphate (R03014, EC 2.7.1.5). Catalysed by rhamnulokinase: rhaB.
- L-Rhamnulose 1-phosphate <=> Glycerone phosphate. L-Rhamnulose 1-phosphate <=> Glycerone phosphate + (S)-Lactaldehyde (R02263, EC 4.1.2.19). Catalysed by rhamnulose-1-phosphate aldolase: rhaD.
- Deoxycytidine <=> Deoxyuridine. Deoxycytidine + H2O <=> Deoxyuridine + Ammonia (R02485, EC 3.5.4.5). Catalysed by cytidine deaminase: cdd.
- Deoxyuridine <=> dUMP. ATP + Deoxyuridine <=> ADP + dUMP (R02099, EC 2.7.1.21). Catalysed by thymidine kinase: tdk.
- Deoxyuridine <=> dUMP. dUMP + H2O <=> Deoxyuridine + Orthophosphate (R02102, EC 3.1.3.5, 3.1.3.89, 3.1.3.-). Catalysed by 5'-nucleotidase: nagD; 5'/3'-nucleotidase: surE; 5'-deoxynucleotidase: yfbR; pyrimidine 5'-nucleotidase: yjjG.
- Deoxyuridine <=> Uracil. Deoxyuridine + Orthophosphate <=> Uracil + 2-Deoxy-D-ribose 1-phosphate (R02484, EC 2.4.2.3, 2.4.2.4, 2.4.2.1). Catalysed by uridine phosphorylase: udp; thymidine phosphorylase: deoA; purine-nucleoside phosphorylase: deoD.
- (R)-Lactaldehyde <=> Methylglyoxal. (R)-Lactaldehyde + NAD+ <=> Methylglyoxal + NADH + H+ (R02527, EC 1.1.1.79). Catalysed by glyoxylate/hydroxypyruvate reductase: ghrA.
- (R)-S-Lactoylglutathione <=> Methylglyoxal. (R)-S-Lactoylglutathione <=> Glutathione + Methylglyoxal (R02530, EC 4.4.1.5). Catalysed by lactoylglutathione lyase: gloA (ACN6BD_09230).
- 2-Deoxy-D-ribose 1-phosphate <=> 2-Deoxy-D-ribose 5-phosphate (R02749, EC 5.4.2.7). Catalysed by phosphopentomutase: deoB.
- 2-Deoxy-D-ribose 5-phosphate <=> Deoxyribose. 2-Deoxy-D-ribose 5-phosphate + ADP <=> Deoxyribose + ATP (R02750, EC 2.7.1.15). Catalysed by ribokinase: rbsK.
- (3R)-3-Hydroxyacyl-[acyl-carrier protein] <=> trans-2,3-Dehydroacyl-[acyl-carrier protein]. (3R)-3-Hydroxyacyl-[acyl-carrier protein] <=> trans-2,3-Dehydroacyl-[acyl-carrier protein] + H2O (R10208, EC 4.2.1.59). Catalysed by 3-hydroxyacyl-[acyl-carrier protein] dehydratase / trans-2-decenoyl-[acyl-carrier protein] isomerase: fabA.
- UDP-N-acetylmuramoyl-L-alanyl-gamma-D-glutamyl-L-lysine <=> UDPMurNAc(oyl-L-Ala-D-gamma-Glu-L-Lys-D-Ala-D-Ala). ATP + UDP-N-acetylmuramoyl-L-alanyl-gamma-D-glutamyl-L-lysine + D-Alanyl-D-alanine <=> ADP + Orthophosphate + UDPMurNAc(oyl-L-Ala-D-gamma-Glu-L-Lys-D-Ala-D-Ala) (R04573, EC 6.3.2.10). Catalysed by UDP-N-acetylmuramoyl-tripeptide--D-alanyl-D-alanine ligase: murF.
- Pantetheine <=> Pantetheine 4'-phosphate. ATP + Pantetheine <=> ADP + Pantetheine 4'-phosphate (R02971, EC 2.7.1.33). Catalysed by type I pantothenate kinase: coaA.
- O-Acetyl-L-homoserine <=> L-Cystathionine. O-Acetyl-L-homoserine + L-Cysteine <=> L-Cystathionine + Acetate (R03217, EC 2.5.1.48). Catalysed by cystathionine gamma-synthase: metB.
- 3'-AMP <=> Adenosine. 3'-AMP + H2O <=> Adenosine + Orthophosphate (R01562, EC 3.1.3.6). Catalysed by 5'/3'-nucleotidase: surE.
- 3'-UMP <=> Uridine. 3'-UMP + H2O <=> Uridine + Orthophosphate (R01877, EC 3.1.3.6). Catalysed by 5'/3'-nucleotidase: surE.
- Carbamate <=> Carbamoyl phosphate. ATP + Carbamate <=> ADP + Carbamoyl phosphate (R01395, EC 6.3.5.5). Catalysed by carbamoyl-phosphate synthase large subunit: carB; carbamoyl-phosphate synthase small subunit: carA.
- L-Selenocysteine <=> L-Alanine + Hydrogen selenide. L-Selenocysteine + Reduced acceptor <=> Hydrogen selenide + L-Alanine + Acceptor (R03599, EC 4.4.1.16). Catalysed by cysteine desulfurase / selenocysteine lyase: sufS (ACN6BD_09055).
- Hydrogen selenide <=> Selenophosphoric acid. ATP + Hydrogen selenide + H2O <=> AMP + Selenophosphoric acid + Orthophosphate (R03595, EC 2.7.9.3). Catalysed by selenide, water dikinase: selD (ACN6BD_08590).
- Glutaminyl-tRNA <=> L-Glutamine. ATP + L-Glutamine + tRNA(Gln) <=> AMP + Diphosphate + Glutaminyl-tRNA (R03652, EC 6.1.1.18). Catalysed by glutaminyl-tRNA synthetase: glnS (ACN6BD_06230).
- Aminoacetone <=> Methylglyoxal. Aminoacetone + H2O + Oxygen <=> Methylglyoxal + Ammonia + Hydrogen peroxide (R02529, EC 1.4.3.21). Catalysed by primary-amine oxidase: tynA.
- Phylloquinone <=> Phylloquinol. Phylloquinone + NADH + H+ <=> Phylloquinol + NAD+ (R03816, EC 1.6.5.2). Catalysed by NAD(P)H dehydrogenase (quinone): wrbA.
- 3'-CMP <=> Cytidine. 3'-CMP + H2O <=> Cytidine + Orthophosphate (R02370, EC 3.1.3.6). Catalysed by 5'/3'-nucleotidase: surE.
- 3-Hydroxyisovaleryl-CoA <=> 3-Methylcrotonyl-CoA. 3-Hydroxyisovaleryl-CoA <=> 3-Methylcrotonyl-CoA + H2O (R04137, EC 4.2.1.17). Catalysed by 3-hydroxyacyl-CoA dehydrogenase / enoyl-CoA hydratase / 3-hydroxybutyryl-CoA epimerase: fadJ; 3-hydroxyacyl-CoA dehydrogenase / enoyl-CoA hydratase / 3-hydroxybutyryl-CoA epimerase / enoyl-CoA isomerase: fadB.
- (2S,3S)-3-Hydroxy-2-methylbutanoyl-CoA <=> 2-Methylacetoacetyl-CoA. (2S,3S)-3-Hydroxy-2-methylbutanoyl-CoA + NAD+ <=> 2-Methylacetoacetyl-CoA + NADH + H+ (R04203, EC 1.1.1.35). Catalysed by 3-hydroxyacyl-CoA dehydrogenase / enoyl-CoA hydratase / 3-hydroxybutyryl-CoA epimerase: fadJ; 3-hydroxyacyl-CoA dehydrogenase / enoyl-CoA hydratase / 3-hydroxybutyryl-CoA epimerase / enoyl-CoA isomerase: fadB.
- (2S,3S)-3-Hydroxy-2-methylbutanoyl-CoA <=> 2-Methylbut-2-enoyl-CoA. (2S,3S)-3-Hydroxy-2-methylbutanoyl-CoA <=> 2-Methylbut-2-enoyl-CoA + H2O (R04204, EC 4.2.1.17). Catalysed by 3-hydroxyacyl-CoA dehydrogenase / enoyl-CoA hydratase / 3-hydroxybutyryl-CoA epimerase: fadJ; 3-hydroxyacyl-CoA dehydrogenase / enoyl-CoA hydratase / 3-hydroxybutyryl-CoA epimerase / enoyl-CoA isomerase: fadB.
- L-Selenocysteine <=> L-Selenocystathionine. O-Phosphorylhomoserine + L-Selenocysteine <=> L-Selenocystathionine + Orthophosphate (R04944, EC 2.5.1.48). Catalysed by cystathionine gamma-synthase: metB.
- L-Selenocystathionine <=> Selenohomocysteine. L-Selenocystathionine + H2O <=> Selenohomocysteine + Ammonia + Pyruvate (R04941, EC 4.4.1.13). Catalysed by cysteine-S-conjugate beta-lyase: metC.
- L-Selenocysteine <=> L-Selenocystathionine. O-Succinyl-L-homoserine + L-Selenocysteine <=> L-Selenocystathionine + Succinate (R04946, EC 2.5.1.48). Catalysed by cystathionine gamma-synthase: metB.
- Guanosine 3'-phosphate <=> Guanosine. Guanosine 3'-phosphate + H2O <=> Guanosine + Orthophosphate (R02148, EC 3.1.3.6). Catalysed by 5'/3'-nucleotidase: surE.
- trans-3-Chloroallyl aldehyde <=> trans-3-Chloro-2-propene-1-ol. trans-3-Chloro-2-propene-1-ol + NAD+ <=> trans-3-Chloroallyl aldehyde + NADH + H+ (R05233, EC 1.1.1.1). Catalysed by acetaldehyde dehydrogenase / alcohol dehydrogenase: adhE.
- cis-3-Chloroallyl aldehyde <=> cis-3-Chloro-2-propene-1-ol. cis-3-Chloro-2-propene-1-ol + NAD+ <=> cis-3-Chloroallyl aldehyde + NADH + H+ (R05234, EC 1.1.1.1). Catalysed by acetaldehyde dehydrogenase / alcohol dehydrogenase: adhE.
- D-Galactarate <=> 5-Dehydro-4-deoxy-D-glucarate. D-Galactarate <=> 5-Dehydro-4-deoxy-D-glucarate + H2O (R05608, EC 4.2.1.42). Catalysed by galactarate dehydratase: garD (ACN6BD_19575).
- Reduced riboflavin <=> Riboflavin. Reduced riboflavin + NADP+ <=> Riboflavin + NADPH + H+ (R05707, EC 1.5.1.41). Catalysed by NAD(P)H-flavin reductase: fre.
- D-Sorbitol <=> Sorbitol 6-phosphate. Protein N(pi)-phospho-L-histidine + D-Sorbitol <=> Protein histidine + Sorbitol 6-phosphate (R05820, EC 2.7.1.198). Catalysed by glucitol/sorbitol PTS system EIIC component: srlA (ACN6BD_17190).
- L-Allothreonine <=> Glycine. L-Allothreonine <=> Glycine + Acetaldehyde (R06171, EC 4.1.2.48). Catalysed by threonine aldolase: ltaE.
- N-Acetyl-D-galactosamine <=> N-Acetyl-D-galactosamine 6-phosphate. N-Acetyl-D-galactosamine + Protein N(pi)-phospho-L-histidine <=> N-Acetyl-D-galactosamine 6-phosphate + Protein histidine (R08366, EC 2.7.1.-). Catalysed by N-acetylgalactosamine PTS system EIIA component: agaF (ACN6BD_19605); N-acetylgalactosamine PTS system EIIB component: agaV (ACN6BD_19590); N-acetylgalactosamine PTS system EIIC component: agaW (ACN6BD_19595); N-acetylgalactosamine PTS system EIID component: agaE (ACN6BD_19600).
- D-Galactosamine <=> D-Galactosamine 6-phosphate. D-Galactosamine + Protein N(pi)-phospho-L-histidine <=> D-Galactosamine 6-phosphate + Protein histidine (R08367, EC 2.7.1.-). Catalysed by N-acetylgalactosamine PTS system EIIA component: agaF.
- Reduced riboflavin <=> Riboflavin. Reduced riboflavin + NAD+ <=> Riboflavin + NADH + H+ (R09750, EC 1.5.1.41). Catalysed by NAD(P)H-flavin reductase: fre.
- L-Allothreonine <=> L-2-Amino-3-oxobutanoic acid. L-Allothreonine + NADP+ <=> L-2-Amino-3-oxobutanoic acid + NADPH + H+ (R10851, EC 1.1.1.381). Catalysed by 3-hydroxy acid dehydrogenase / malonic semialdehyde reductase: ydfG.
- (S)-2-Aminobutanoate <=> gamma-L-Glutamyl-L-2-aminobutyrate. ATP + L-Glutamate + (S)-2-Aminobutanoate <=> ADP + Orthophosphate + gamma-L-Glutamyl-L-2-aminobutyrate (R10993, EC 6.3.2.2). Catalysed by glutamate---cysteine ligase: gshA.
- gamma-L-Glutamyl-L-2-aminobutyrate <=> Ophthalmate. ATP + gamma-L-Glutamyl-L-2-aminobutyrate + Glycine <=> ADP + Orthophosphate + Ophthalmate (R10994, EC 6.3.2.3). Catalysed by glutathione synthase: gshB.

Other genes on the map:
- cydX (ACN6BD_06425): cytochrome bd-I ubiquinol oxidase subunit X [K00424; EC 7.1.1.7]
- atpE (ACN6BD_22530): F-type H+-transporting ATPase subunit c [K02110]
- atpA (ACN6BD_22545): F-type H+/Na+-transporting ATPase subunit alpha [K02111; EC 7.1.2.2, 7.2.2.1]
- atpD (ACN6BD_22555): F-type H+/Na+-transporting ATPase subunit beta [K02112; EC 7.1.2.2, 7.2.2.1]
- atpH (ACN6BD_22540): F-type H+-transporting ATPase subunit delta [K02113]
- atpG (ACN6BD_22550): F-type H+-transporting ATPase subunit gamma [K02115]
- ACN6BD_00640: glycosyltransferase family 4 protein [K02844; EC 2.4.1.-]
- rfaQ (ACN6BD_00645): lipopolysaccharide heptosyltransferase III [K02849; EC 2.4.99.25]
- ftsI (ACN6BD_03590): cell division protein FtsI (penicillin-binding protein 3) [K03587; EC 3.4.16.4]
- ftsI (ACN6BD_12990): cell division protein FtsI (penicillin-binding protein 3) [K03587; EC 3.4.16.4]
- mrcB (ACN6BD_03915): penicillin-binding protein 1B [K05365; EC 2.4.99.28, 3.4.16.4]
- mrcA (ACN6BD_20800): penicillin-binding protein 1A [K05366; EC 2.4.99.28, 3.4.16.4]
- pbpC (ACN6BD_16260): penicillin-binding protein 1C [K05367; EC 2.4.99.28]
- mrdA (ACN6BD_06055): penicillin-binding protein 2 [K05515; EC 3.4.16.4]
- dacA (ACN6BD_06040): serine-type D-Ala-D-Ala carboxypeptidase (penicillin-binding protein 5/6) [K07258; EC 3.4.16.4]
- dacC (ACN6BD_06990): serine-type D-Ala-D-Ala carboxypeptidase (penicillin-binding protein 5/6) [K07258; EC 3.4.16.4]
- dacD (ACN6BD_13985): serine-type D-Ala-D-Ala carboxypeptidase (penicillin-binding protein 5/6) [K07258; EC 3.4.16.4]

Modules complete in this genome:
- Histidine biosynthesis, PRPP => histidine (M00026)
- Thiamine biosynthesis, prokaryotes, AIR (+ DXP/tyrosine) => TMP/TPP (M00127)
- De novo purine biosynthesis, PRPP + glutamine => IMP (M00048)
- Adenine ribonucleotide biosynthesis, IMP => ADP,ATP (M00049)
- Pyrimidine ribonucleotide biosynthesis, UMP => UDP/UTP,CDP/CTP (M00052)
- beta-Oxidation, acyl-CoA synthesis (M00086)
- ADP-LDmanHep biosynthesis, sedoheptulose-7P => ADP-LDmanHep (M00064)
- NADH:quinone oxidoreductase, prokaryotes (M00144)
- Citrate cycle, first carbon oxidation, oxaloacetate => 2-oxoglutarate (M00010)
- Citrate cycle, second carbon oxidation, 2-oxoglutarate => oxaloacetate (M00011)
- Glyoxylate cycle (M00012)
- Gluconeogenesis, oxaloacetate => fructose-6P (M00003)
- PRPP biosynthesis, ribose-5P => PRPP (M00005)
- Glutathione biosynthesis, glutamate => glutathione (M00118)
- Pentose phosphate pathway, non-oxidative phase, fructose-6P => ribose-5P (M00007)
- Lysine biosynthesis, succinyl-DAP pathway, aspartate => lysine (M00016)
- C5 isoprenoid biosynthesis, non-mevalonate pathway (M00096)
- UDP-Glc biosynthesis, Glc => UDP-Glc (M00549)
- Ascorbate degradation, ascorbate => D-xylulose-5P (M00550)
- Galactonate degradation, De Ley-Doudoroff pathway, galactonate => glycerate-3P (M00552)
- Assimilatory nitrate reduction, nitrate => ammonia (M00531)
- UDP-Gal biosynthesis, Gal => UDP-Gal (M00554)
- Dissimilatory nitrate reduction, nitrate => ammonia (M00530)
- Trehalose biosynthesis, D-glucose-1P => trehalose (M00565)
- Isoleucine biosynthesis, threonine => 2-oxobutanoate => isoleucine (M00570)
- Pimeloyl-ACP biosynthesis, BioC-BioH pathway, malonyl-ACP => pimeloyl-ACP (M00572)
- F-type ATPase, prokaryotes and chloroplasts (M00157)
- Phosphate acetyltransferase-acetate kinase pathway, acetyl-CoA => acetate (M00579)
- Pyruvate oxidation, pyruvate => acetyl-CoA (M00307)
- beta-Oxidation (M00087)
- Phosphatidylethanolamine (PE) biosynthesis, PA => PS => PE (M00093)
- Arginine biosynthesis, ornithine => arginine (M00844)
- Glycogen biosynthesis, glucose-1P => glycogen/starch (M00854)
- Arginine succinyltransferase pathway, arginine => glutamate (M00879)
- Proline degradation, proline => glutamate (M00970)
- UDP-GlcNAc biosynthesis, prokaryotes, Fru-6P => UDP-GlcNAc (M00909)
- UDP-MurNAc biosynthesis, Fru-6P => UDP-MurNAc (M00995)
- GDP-L-Fuc biosynthesis, GDP-Man => GDP-L-Fuc (M01016)
- PreQ1 biosynthesis, GTP => 7-Aminomethyl-7-deazaguanine (M00988)
- UDP-GlcA/GalA biosynthesis, UDP-Glc => UDP-GlcA => UDP-GalA (M00999)
- GDP-Man biosynthesis, Fru-6P => GDP-Man (M01000)
